# ABC transporters - Neisseria meningitidis WUE 2594 (serogroup A)
KEGG pathway nmw02010
Organism: Neisseria meningitidis WUE 2594 (serogroup A) (Prokaryotes > Bacteria > Betaproteobacteria > Neisseria)
Genes are placed on KEGG's reference pathway by orthology. The organism may not use every step.
Class: Environmental Information Processing > Membrane transport

The ATP-binding cassette (ABC) transporters form one of the largest known protein families, and are widespread in bacteria, archaea, and eukaryotes. They couple ATP hydrolysis to active transport of a wide variety of substrates such as ions, sugars, lipids, sterols, peptides, proteins, and drugs. The structure of a prokaryotic ABC transporter usually consists of three components; typically two integral membrane proteins each having six transmembrane segments, two peripheral proteins that bind and hydrolyze ATP, and a periplasmic (or lipoprotein) substrate-binding protein. Many of the genes for the three components form operons as in fact observed in many bacterial and archaeal genomes. On the other hand, in a typical eukaryotic ABC transporter, the membrane spanning protein and the ATP-binding protein are fused, forming a multi-domain protein with the membrane-spanning domain (MSD) and the nucleotide-binding domain (NBD).

[Interactions and regulation (reference wiring, genes placed by orthology)]
Sulfate/Thiosulfate is linked to the complex of cysA + cysW + cysT + NMAA_0813 [cysP] (relation type not given).
Capsular polysaccharide is linked to the complex of ctrC + ctrD + ctrB (relation type not given).
Thiamine is linked to the complex of NMAA_0112 [thiQ] + NMAA_0130 [thiP] + thiB (relation type not given).
Fe3+ is linked to the complex of fbpC + fbpB + fbpA (relation type not given).
L-Cystine is linked to the complex of NMAA_0619 [tcyC] + NMAA_0618 [tcyB] + NMAA_0617 [tcyA] (relation type not given).
Lipoprotein is linked to the complex of lolD + lolC (relation type not given).
Putrescine is linked to the complex of NMAA_0465 [potI] + potG + NMAA_1478 [potF]/NMAA_1273 [potF]/NMAA_0474 [potF] + NMAA_0464 [potH] (relation type not given).
Lipopolysaccharide is linked to the complex of NMAA_1573 [lptB] + NMAA_1252 [lptG] + NMAA_1251 [lptF] (relation type not given).
D-Methionine is linked to the complex of NMAA_0209 [metN] + NMAA_0210 [metI] + NMAA_0211 [metQ] (relation type not given).
Phospholipid is linked to the complex of NMAA_0191 [mlaF] + NMAA_0192 [mlaE] + NMAA_0194 [mlaC] + NMAA_0193 [mlaD] + NMAA_0195 [mlaB] (relation type not given).

[Genes]
NMAA_0813: putative sulfate-binding protein [K02048]
cysT (NMAA_0706): sulfate transport system permease protein CysT [K02046]
cysW (NMAA_0705): sulfate transport system permease protein CysW [K02047]
cysA (NMAA_0704): sulfate/thiosulfate import ATP-binding protein CysA (sulfate-transporting ATPase) [K02045; EC 7.3.2.3]
fbpA (NMAA_0484): iron(III)-transport system iron-binding protein FbpB (major ferric iron-binding protein; FBP; major iron-regulated protein; MIRP; Iron(III) periplasmic binding protein) [K02012]
fbpB (NMAA_0483): iron(III)-transport system permease protein FbpB [K02011]
fbpC (NMAA_0482): iron(III)-transport system ATP-binding protein FbpC (ferric cations import ATP-binding protein FbpC) [K02010; EC 7.2.2.7]
thiB (NMAA_0029): thiamine-binding periplasmic protein [K02064]
NMAA_0130: putative transporter [K02063]
NMAA_0112: putative ABC transporter ATP-binding protein [K02062; EC 7.6.2.15]
NMAA_1478: Spermidine/putrescine-binding periplasmic protein SPBP; Flags: Precursor [K11073]
NMAA_1273: putative spermidine/putrescine-binding lipoprotein [K11073]
NMAA_0474: putative spermidine/putrescine-binding lipoprotein [K11073]
NMAA_0465: putative spermidine/putrescine transport system permease protein [K11074]
NMAA_0464: putative spermidine/putrescine transport system permease protein [K11075]
potG (NMAA_0463): Putrescine transport ATP-binding protein potG [K11076; EC 7.6.2.16]
NMAA_0194: conserved hypothetical periplasmic protein [K07323]
NMAA_0193: conserved hypothetical integral membrane protein [K02067]
NMAA_0192: conserved hypothetical membrane protein [K02066]
NMAA_0195: conserved hypothetical protein [K07122]
NMAA_0191: putative ABC transporter ATP-binding protein [K02065]
NMAA_0617: putative amino acid ABC transporter binding lipoprotein [K02424]
NMAA_0618: putative amino acid ABC transporter permease protein [K10009]
NMAA_0619: putative amino acid ABC transporter ATP-binding protein [K10010; EC 7.4.2.1]
NMAA_0211: putative D-methionine-binding lipoprotein MetQ [K02073]
NMAA_0210: putative D-methionine transport system permease protein MetI [K02072]
NMAA_0209: putative D-methionine transport system ATP-binding protein MetN [K02071]
ctrB (NMAA_1901): capsule export inner-membrane protein CtrB [K10107]
ctrC (NMAA_1902): capsule export inner-membrane protein CtrC [K09688]
ctrD (NMAA_1903): capsule export ATP-binding protein CtrD [K09689; EC 7.6.2.12]
lolC (NMAA_0948): lipoprotein-releasing system transmembrane protein LolC [K09808]
lolD (NMAA_0947): lipoprotein-releasing system ATP-binding protein LolD [K09810; EC 7.6.2.-]
NMAA_1251: conserved hypothetical integral membrane protein [K07091]
NMAA_1252: conserved hypothetical integral membrane protein [K11720]
NMAA_1573: putative ABC transporter ATP-binding protein [K06861; EC 7.5.2.5]
NMAA_0420: putative ABC transporter ATP-binding protein [K19340]
ftsX (NMAA_0008): cell division protein FtsX [K09811]
ftsE (NMAA_0007): cell division ATP-binding protein FtsE [K09812]
msbA (NMAA_0238): msbA; [K11085; EC 7.5.2.6]
NMAA_1715: Lipid A export ATP-binding/permease protein msbA [K18893]
NMAA_0392: putative ABC transporter ATP-binding protein [K05685; EC 7.6.2.-]
